One subsystem of AGORA 1.03 Eubacterium ramulus ATCC 29099, a genome-scale metabolic model of Eubacterium ramulus ATCC 29099: 6 reactions and 7 genes.

1. D-Fructose 1-Phosphate D-Glyceraldehyde-3-Phosphate-Lyase, EC 4.1.2.13
   D-Fructose 1-phosphate ⇌ Dihydroxyacetone phosphate + D-Glyceraldehyde  (cytosol)
   Genes: g.208433.CDS.2846

2. Rhamnulose-1-phosphate aldolase, EC 4.1.2.19
   L-Rhamnulose 1-phosphate ⇌ Dihydroxyacetone phosphate + (S)-lactaldehyde  (cytosol)
   Genes: g.208433.CDS.963

3. Hexokinase (D-Fructose:ATP), EC 2.7.1.1, 2.7.1.4
   ATP + D-Fructose → ADP + D-Fructose 6-phosphate + H+  (cytosol)
   Genes: g.208433.CDS.1796 or g.208433.CDS.1837

4. Phosphomannomutase, EC 5.4.2.8
   D-Mannose 1-phosphate ⇌ D-Mannose 6-phosphate  (cytosol)
   Genes: g.208433.CDS.40

5. rhamnulokinase, EC 2.7.1.5
   ATP + L-Rhamnulose → ADP + H+ + L-Rhamnulose 1-phosphate  (cytosol)
   Genes: g.208433.CDS.1717

6. L-sorbose 1-phosphate reductase
   NADPH + L-Sorbose 1-phosphate ⇌ NADP+ + D-Sorbitol 6-phosphate  (cytosol)
   Genes: g.208433.CDS.2403

Genes: g.208433.CDS.2846, g.208433.CDS.1796, g.208433.CDS.1837, g.208433.CDS.40, g.208433.CDS.1717, g.208433.CDS.963, g.208433.CDS.2403

Subsystem: Fructose and mannose metabolism